A KEGG organism pathway
Organism: Streptococcus pneumoniae ATCC 700669 (serotype 23F ST81 lineage) (Prokaryotes > Bacteria > Bacilli > Streptococcus)
Derived from the reference map by orthology, which does not show that the pathway is active here.

## Reaction sequence 1
Step 1: D-Fructose 6-phosphate => D-Glucosamine 6-phosphate. L-Glutamine + D-Fructose 6-phosphate <=> L-Glutamate + D-Glucosamine 6-phosphate (R00768, EC 2.6.1.16). Catalysed by glutamine---fructose-6-phosphate transaminase (isomerizing): glmS (SPN23F02540).
Step 2: D-Glucosamine 6-phosphate => alpha-D-Glucosamine 1-phosphate. alpha-D-Glucosamine 1-phosphate <=> D-Glucosamine 6-phosphate (R02060, EC 5.4.2.10). Catalysed by phosphoglucosamine mutase: SPN23F15250.
Step 3: alpha-D-Glucosamine 1-phosphate => N-Acetyl-alpha-D-glucosamine 1-phosphate. Acetyl-CoA + alpha-D-Glucosamine 1-phosphate <=> CoA + N-Acetyl-alpha-D-glucosamine 1-phosphate (R05332, EC 2.3.1.157). Catalysed by bifunctional UDP-N-acetylglucosamine pyrophosphorylase / glucosamine-1-phosphate N-acetyltransferase: gcaD (SPN23F09130).
Step 4: N-Acetyl-alpha-D-glucosamine 1-phosphate => UDP-N-acetyl-alpha-D-glucosamine. UTP + N-Acetyl-alpha-D-glucosamine 1-phosphate <=> Diphosphate + UDP-N-acetyl-alpha-D-glucosamine (R00416, EC 2.7.7.23). Catalysed by bifunctional UDP-N-acetylglucosamine pyrophosphorylase / glucosamine-1-phosphate N-acetyltransferase: gcaD.
Step 5: UDP-N-acetyl-alpha-D-glucosamine => UDP-N-acetyl-3-(1-carboxyvinyl)-D-glucosamine. Phosphoenolpyruvate + UDP-N-acetyl-alpha-D-glucosamine <=> UDP-N-acetyl-3-(1-carboxyvinyl)-D-glucosamine + Orthophosphate (R00660, EC 2.5.1.7). Catalysed by UDP-N-acetylglucosamine 1-carboxyvinyltransferase: murZ (SPN23F10020), murA1 (SPN23F19860).
Step 6: UDP-N-acetyl-3-(1-carboxyvinyl)-D-glucosamine => UDP-N-acetylmuramate. UDP-N-acetylmuramate + NAD+ <=> UDP-N-acetyl-3-(1-carboxyvinyl)-D-glucosamine + NADH + H+ (R03191, EC 1.3.1.98). Catalysed by UDP-N-acetylmuramate dehydrogenase: murB (SPN23F13540). Alternatively: UDP-N-acetylmuramate + NADP+ <=> UDP-N-acetyl-3-(1-carboxyvinyl)-D-glucosamine + NADPH + H+ (R03192, EC 1.3.1.98). Catalysed by UDP-N-acetylmuramate dehydrogenase: murB.

## Reaction sequence 2
Step 1: D-Glucose 1-phosphate => dTDP-glucose. dTTP + D-Glucose 1-phosphate <=> Diphosphate + dTDP-glucose (R02328, EC 2.7.7.24). Catalysed by glucose-1-phosphate thymidylyltransferase: rmlA (SPN23F03330).
Step 2: dTDP-glucose => dTDP-4-oxo-6-deoxy-D-glucose. dTDP-glucose <=> dTDP-4-oxo-6-deoxy-D-glucose + H2O (R06513, EC 4.2.1.46). Catalysed by dTDP-glucose 4,6-dehydratase: rmlB (SPN23F03350).
Step 3: dTDP-4-oxo-6-deoxy-D-glucose <=> dTDP-4-dehydro-beta-L-rhamnose (R06514, EC 5.1.3.13). Catalysed by dTDP-4-dehydrorhamnose 3,5-epimerase: rmlC (SPN23F03340).
Step 4: dTDP-4-dehydro-beta-L-rhamnose => dTDP-L-rhamnose. dTDP-L-rhamnose + NADP+ <=> dTDP-4-dehydro-beta-L-rhamnose + NADPH + H+ (R02777, EC 1.1.1.133). Catalysed by dTDP-4-dehydrorhamnose reductase: rmlD (SPN23F03360).

## Reaction sequence 3
Step 1: alpha-D-Glucose => alpha-D-Glucose 6-phosphate. ATP + alpha-D-Glucose <=> ADP + alpha-D-Glucose 6-phosphate (R01786, EC 2.7.1.2). Catalysed by glucokinase: glkA (SPN23F06040).
Step 2: alpha-D-Glucose 6-phosphate => D-Glucose 1-phosphate. D-Glucose 1-phosphate <=> alpha-D-Glucose 6-phosphate (R00959, EC 5.4.2.2). Catalysed by phosphoglucomutase: pgmA (SPN23F14630).
Step 3: D-Glucose 1-phosphate => UDP-glucose. UTP + D-Glucose 1-phosphate <=> Diphosphate + UDP-glucose (R00289, EC 2.7.7.9). Catalysed by UTP--glucose-1-phosphate uridylyltransferase: hasC (SPN23F21170).

## Reaction sequence 4
Step 1: alpha-D-Galactose => alpha-D-Galactose 1-phosphate. ATP + alpha-D-Galactose <=> ADP + alpha-D-Galactose 1-phosphate (R01092, EC 2.7.1.6). Catalysed by galactokinase: galK (SPN23F18680).
Step 2: alpha-D-Galactose 1-phosphate => UDP-alpha-D-galactose. UDP-glucose + alpha-D-Galactose 1-phosphate <=> D-Glucose 1-phosphate + UDP-alpha-D-galactose (R00955, EC 2.7.7.12). Catalysed by UDPglucose--hexose-1-phosphate uridylyltransferase: SPN23F18470, galT (SPN23F18670).

## Reaction sequence 5
Step 1: UDP-N-acetyl-alpha-D-glucosamine => UDP-2-acetamido-4-dehydro-2,6-dideoxyglucose. UDP-N-acetyl-alpha-D-glucosamine <=> UDP-2-acetamido-4-dehydro-2,6-dideoxyglucose + H2O (R10266, EC 4.2.1.135). Catalysed by UDP-N-acetylglucosamine 4,6-dehydratase: SPN23F01140.
Step 2: UDP-2-acetamido-4-dehydro-2,6-dideoxyglucose => UDP-2-acetamido-4-amino-2,4,6-trideoxy-D-galactose. UDP-2-acetamido-4-dehydro-2,6-dideoxyglucose + L-Glutamate <=> UDP-2-acetamido-4-amino-2,4,6-trideoxy-D-galactose + 2-Oxoglutarate (R13442, EC 2.6.1.-). Catalysed by UDP-4-amino-4,6-dideoxy-N-acetyl-beta-L-altrosamine / UDP-2-acetamido-4-dehydro-2,6-dideoxyglucose transaminase: SPN23F18530.

## Further reactions
* D-Fructose 6-phosphate <=> D-Mannose 6-phosphate. D-Mannose 6-phosphate <=> D-Fructose 6-phosphate (R00772, EC 5.3.1.8). Catalysed by mannose-6-phosphate isomerase: pmi (SPN23F06600).
* UDP-glucose => UDP-glucuronate. UDP-glucose + H2O + 2 NAD+ <=> UDP-glucuronate + 2 NADH + 2 H+ (R00286, EC 1.1.1.22). Catalysed by UDPglucose 6-dehydrogenase: ugd (SPN23F01500).
* UDP-glucose <=> UDP-alpha-D-galactose (R00291, EC 5.1.3.2). Catalysed by UDP-glucose 4-epimerase: galE (SPN23F16210), galE (SPN23F18460), SPN23F18810.
* D-Glucose 1-phosphate => ADP-glucose. ATP + D-Glucose 1-phosphate <=> Diphosphate + ADP-glucose (R00948, EC 2.7.7.27). Catalysed by glucose-1-phosphate adenylyltransferase: glgC (SPN23F10420), SPN23F10430.
* alpha-D-Glucose 6-phosphate <=> D-Fructose 6-phosphate (R13199, EC 5.3.1.9). Catalysed by glucose-6-phosphate isomerase: pgi (SPN23F20950).
* D-Fructose => D-Fructose 6-phosphate. ATP + D-Fructose <=> ADP + D-Fructose 6-phosphate (R00760, EC 2.7.1.4). Catalysed by fructokinase: scrK (SPN23F17220).

Name of this pathway: Biosynthesis of nucleotide sugars - Streptococcus pneumoniae ATCC 700669 (serotype 23F ST81 lineage)
KEGG pathway sne01250
Class: Pathway map

## Modules complete in this genome
* UDP-Glc biosynthesis, Glc => UDP-Glc (M00549)
* UDP-Gal biosynthesis, Gal => UDP-Gal (M00554)
* dTDP-L-Rha biosynthesis, Glc-1P => dTDP-L-Rha (M00793)
* UDP-GlcNAc biosynthesis, prokaryotes, Fru-6P => UDP-GlcNAc (M00909)
* UDP-MurNAc biosynthesis, Fru-6P => UDP-MurNAc (M00995)
* UDP-D-FucNAc4N biosynthesis, UDP-GlcNAc => UDP-D-FucNAc4N (M01037)
